Reactions with no subsystem in Komagataella phaffii GS115 (part 38 of 129)
Subsystem of modelPP_HSA (edkerk/pcSecYeastSpecies), a genome-scale metabolic model of Komagataella phaffii GS115. It holds 18092 reactions and 849 genes.

reaction | equation | compartment | EC | gene rule | PMID
PAS_chr3_0434_folding_m: PAS_chr3_0434 folding into m | PAS_chr3_0434_peptide => PAS_chr3_0434_folding | mitochondrion | - | - | -
PAS_chr3_0434_misfold_m: PAS_chr3_0434 Misfolding | PAS_chr3_0434_folding => PAS_chr3_0434_misfolding | mitochondrion | - | - | -
PAS_chr3_0434_degradation_misfolding_m: PAS_chr3_0434 Misfolding | PAS_chr3_0434_misfolding => PAS_chr3_0434_subunit | mitochondrion | - | - | -
PAS_chr3_0440_degradation_misfolding_c | PAS_chr3_0440_misfolding => PAS_chr3_0440_subunit | cytoplasm | - | - | -
r_PAS_chr3_0440_subunit_degradation | 717 H2O + 717 ATP + PAS_chr3_0440_subunit => 717 H+ + 717 Phosphate + 20 L-Glutamine + 22 L-Glutamate + 717 ADP + 19 L-Methionine + 34 L-Serine + 47 L-Alanine + 31 L-Aspartate + 44 Glycine + 24 L-Asparagine + 22 L-Arginine + 14 L-Tryptophan + 42 L-Phenylalanine + 27 L-Lysine + 15 L-Tyrosine + 25 L-Threonine + 5 L-Cysteine + 51 L-Leucine + 12 L-Histidine + 43 L-Valine + 20 L-Proline + 36 L-Isoleucine | cytoplasm | - | - | -
PAS_chr3_0440_GLNG_Golgi_N_linked_glycosylation_I_sec_Och1p_complex: PAS chr3 0440 M8 GLNG Golgi N linked glycosylation I sec Och1p complex | 2 GDP-D-mannose + PAS_chr3_0440_M8 => 2 GDP + PAS_chr3_0440_M8_GNG_G1 | Golgi | - | - | -
PAS_chr3_0440_GLNG_Golgi_N_linked_glycosylation_II_sec_MPOLI_complex: PAS chr3 0440 M8 GLNG Golgi N linked glycosylation II sec MPOLI complex | 3.6 GDP-D-mannose + PAS_chr3_0440_M8_GNG_G1 => 3.6 GDP + PAS_chr3_0440_M8_GNG_G2 | Golgi | - | - | -
PAS_chr3_0440_GLNG_Golgi_N_linked_glycosylation_III_sec_MPoLII_complex: PAS chr3 0440 M8 GLNG Golgi N linked glycosylation III sec MPoLII complex | 12 GDP-D-mannose + PAS_chr3_0440_M8_GNG_G2 => 12 GDP + PAS_chr3_0440_M8_GNG_G3 | Golgi | - | - | -
PAS_chr3_0440_GLNG_Golgi_N_linked_glycosylation_II_sec_Mnn2pA_complex: PAS chr3 0440 M8 GLNG Golgi N linked glycosylation II sec Mnn2pA complex | 0.4 GDP-D-mannose + PAS_chr3_0440_M8_GNG_G3 => 0.4 GDP + PAS_chr3_0440_M8_GNG_G4 | Golgi | - | - | -
PAS_chr3_0440_Mature: PAS_chr3_0440_M8_GNG_G4 Mature | PAS_chr3_0440_M8_GNG_G4 => PAS_chr3_0440_M8_GNG_G4_mature | Golgi | - | - | -
PAS_chr3_0440_GLNG_Golgi_N_linked_glycosylation_II_sec_Mnn2pB_complex: PAS chr3 0440 M8 GLNG Golgi N linked glycosylation II sec Mnn2pB complex | 0.4 GDP-D-mannose + PAS_chr3_0440_M8_GNG_G3 => 0.4 GDP + PAS_chr3_0440_M8_GNG_G4 | Golgi | - | - | -
PAS_chr3_0440_GLNG_Golgi_N_linked_glycosylation_II_sec_Mnn2pC_complex: PAS chr3 0440 M8 GLNG Golgi N linked glycosylation II sec Mnn2pC complex | 0.4 GDP-D-mannose + PAS_chr3_0440_M8_GNG_G3 => 0.4 GDP + PAS_chr3_0440_M8_GNG_G4 | Golgi | - | - | -
PAS_chr3_0454_degradation_misfolding_c | PAS_chr3_0454_misfolding => PAS_chr3_0454_subunit | cytoplasm | - | - | -
r_PAS_chr3_0454_subunit_degradation | 345 H2O + 345 ATP + PAS_chr3_0454_subunit => 345 H+ + 345 Phosphate + 8 L-Glutamine + 5 L-Glutamate + 345 ADP + 5 L-Methionine + 32 L-Serine + 16 L-Alanine + 6 L-Aspartate + 10 Glycine + 15 L-Asparagine + 6 L-Arginine + 6 L-Tryptophan + 19 L-Phenylalanine + 9 L-Lysine + 12 L-Tyrosine + 13 L-Threonine + 5 L-Cysteine + 37 L-Leucine + 5 L-Histidine + 27 L-Valine + 8 L-Proline + 23 L-Isoleucine | cytoplasm | - | - | -
PAS_chr3_0454_GLNG_Golgi_N_linked_glycosylation_I_sec_Och1p_complex: PAS chr3 0454 OG M1 M8 GLNG Golgi N linked glycosylation I sec Och1p complex | 2 GDP-D-mannose + PAS_chr3_0454_OG_M1_M8 => 2 GDP + PAS_chr3_0454_OG_M1_M8_GNG_G1 | Golgi | - | - | -
PAS_chr3_0454_GLNG_Golgi_N_linked_glycosylation_II_sec_MPOLI_complex: PAS chr3 0454 OG M1 M8 GLNG Golgi N linked glycosylation II sec MPOLI complex | 3.6 GDP-D-mannose + PAS_chr3_0454_OG_M1_M8_GNG_G1 => 3.6 GDP + PAS_chr3_0454_OG_M1_M8_GNG_G2 | Golgi | - | - | -
PAS_chr3_0454_GLNG_Golgi_N_linked_glycosylation_III_sec_MPoLII_complex: PAS chr3 0454 OG M1 M8 GLNG Golgi N linked glycosylation III sec MPoLII complex | 12 GDP-D-mannose + PAS_chr3_0454_OG_M1_M8_GNG_G2 => 12 GDP + PAS_chr3_0454_OG_M1_M8_GNG_G3 | Golgi | - | - | -
PAS_chr3_0454_GLNG_Golgi_N_linked_glycosylation_II_sec_Mnn2pA_complex: PAS chr3 0454 OG M1 M8 GLNG Golgi N linked glycosylation II sec Mnn2pA complex | 0.4 GDP-D-mannose + PAS_chr3_0454_OG_M1_M8_GNG_G3 => 0.4 GDP + PAS_chr3_0454_OG_M1_M8_GNG_G4 | Golgi | - | - | -
PAS_chr3_0454_GLOG_Golgi_O_linked_manosylation_I_sec_KTR_complex: PAS chr3 0454 OG M1 M8 GNG G4 GLOG Golgi O linked manosylation I sec KTR complex | 2 GDP-D-mannose + PAS_chr3_0454_OG_M1_M8_GNG_G4 => 2 GDP + PAS_chr3_0454_OG_M1_M8_GNG_G4_GOG_G1 | Golgi | - | - | -
PAS_chr3_0454_Mature: PAS_chr3_0454_OG_M1_M8_GNG_G4_GOG_G1 Mature | PAS_chr3_0454_OG_M1_M8_GNG_G4_GOG_G1 => PAS_chr3_0454_OG_M1_M8_GNG_G4_GOG_G1_mature | Golgi | - | - | -
PAS_chr3_0454_GLNG_Golgi_N_linked_glycosylation_II_sec_Mnn2pB_complex: PAS chr3 0454 OG M1 M8 GLNG Golgi N linked glycosylation II sec Mnn2pB complex | 0.4 GDP-D-mannose + PAS_chr3_0454_OG_M1_M8_GNG_G3 => 0.4 GDP + PAS_chr3_0454_OG_M1_M8_GNG_G4 | Golgi | - | - | -
PAS_chr3_0454_GLNG_Golgi_N_linked_glycosylation_II_sec_Mnn2pC_complex: PAS chr3 0454 OG M1 M8 GLNG Golgi N linked glycosylation II sec Mnn2pC complex | 0.4 GDP-D-mannose + PAS_chr3_0454_OG_M1_M8_GNG_G3 => 0.4 GDP + PAS_chr3_0454_OG_M1_M8_GNG_G4 | Golgi | - | - | -
PAS_chr3_0460_folding_m: PAS_chr3_0460 folding into m | PAS_chr3_0460_peptide => PAS_chr3_0460_folding | mitochondrion | - | - | -
PAS_chr3_0460_misfold_m: PAS_chr3_0460 Misfolding | PAS_chr3_0460_folding => PAS_chr3_0460_misfolding | mitochondrion | - | - | -
PAS_chr3_0460_degradation_misfolding_m: PAS_chr3_0460 Misfolding | PAS_chr3_0460_misfolding => PAS_chr3_0460_subunit | mitochondrion | - | - | -
PAS_chr3_0462_folding_m: PAS_chr3_0462 folding into m | PAS_chr3_0462_peptide => PAS_chr3_0462_folding | mitochondrion | - | - | -
PAS_chr3_0462_misfold_m: PAS_chr3_0462 Misfolding | PAS_chr3_0462_folding => PAS_chr3_0462_misfolding | mitochondrion | - | - | -
PAS_chr3_0462_degradation_misfolding_m: PAS_chr3_0462 Misfolding | PAS_chr3_0462_misfolding => PAS_chr3_0462_subunit | mitochondrion | - | - | -
PAS_chr3_0467_degradation_misfolding_c | PAS_chr3_0467_misfolding => PAS_chr3_0467_subunit | cytoplasm | - | - | -
r_PAS_chr3_0467_subunit_degradation | 656 H2O + 656 ATP + PAS_chr3_0467_subunit => 656 H+ + 656 Phosphate + 17 L-Glutamine + 25 L-Glutamate + 656 ADP + 23 L-Methionine + 39 L-Serine + 23 L-Alanine + 18 L-Aspartate + 22 Glycine + 20 L-Asparagine + 22 L-Arginine + 14 L-Tryptophan + 42 L-Phenylalanine + 33 L-Lysine + 29 L-Tyrosine + 25 L-Threonine + 3 L-Cysteine + 69 L-Leucine + 10 L-Histidine + 24 L-Valine + 15 L-Proline + 33 L-Isoleucine | cytoplasm | - | - | -
PAS_chr3_0467_GLNG_Golgi_N_linked_glycosylation_I_sec_Och1p_complex: PAS chr3 0467 GPI G6 M8 GLNG Golgi N linked glycosylation I sec Och1p complex | GDP-D-mannose + PAS_chr3_0467_GPI_G6_M8 => GDP + PAS_chr3_0467_GPI_G6_M8_GNG_G1 | Golgi | - | - | -
PAS_chr3_0467_GLNG_Golgi_N_linked_glycosylation_II_sec_MPOLI_complex: PAS chr3 0467 GPI G6 M8 GLNG Golgi N linked glycosylation II sec MPOLI complex | 1.8 GDP-D-mannose + PAS_chr3_0467_GPI_G6_M8_GNG_G1 => 1.8 GDP + PAS_chr3_0467_GPI_G6_M8_GNG_G2 | Golgi | - | - | -
PAS_chr3_0467_GLNG_Golgi_N_linked_glycosylation_III_sec_MPoLII_complex: PAS chr3 0467 GPI G6 M8 GLNG Golgi N linked glycosylation III sec MPoLII complex | 6 GDP-D-mannose + PAS_chr3_0467_GPI_G6_M8_GNG_G2 => 6 GDP + PAS_chr3_0467_GPI_G6_M8_GNG_G3 | Golgi | - | - | -
PAS_chr3_0467_GLNG_Golgi_N_linked_glycosylation_II_sec_Mnn2pA_complex: PAS chr3 0467 GPI G6 M8 GLNG Golgi N linked glycosylation II sec Mnn2pA complex | 0.2 GDP-D-mannose + PAS_chr3_0467_GPI_G6_M8_GNG_G3 => 0.2 GDP + PAS_chr3_0467_GPI_G6_M8_GNG_G4 | Golgi | - | - | -
PAS_chr3_0467_Mature: PAS_chr3_0467_GPI_G6_M8_GNG_G4 Mature | PAS_chr3_0467_GPI_G6_M8_GNG_G4 => PAS_chr3_0467_GPI_G6_M8_GNG_G4_mature | Golgi | - | - | -
PAS_chr3_0467_GLNG_Golgi_N_linked_glycosylation_II_sec_Mnn2pB_complex: PAS chr3 0467 GPI G6 M8 GLNG Golgi N linked glycosylation II sec Mnn2pB complex | 0.2 GDP-D-mannose + PAS_chr3_0467_GPI_G6_M8_GNG_G3 => 0.2 GDP + PAS_chr3_0467_GPI_G6_M8_GNG_G4 | Golgi | - | - | -
PAS_chr3_0467_GLNG_Golgi_N_linked_glycosylation_II_sec_Mnn2pC_complex: PAS chr3 0467 GPI G6 M8 GLNG Golgi N linked glycosylation II sec Mnn2pC complex | 0.2 GDP-D-mannose + PAS_chr3_0467_GPI_G6_M8_GNG_G3 => 0.2 GDP + PAS_chr3_0467_GPI_G6_M8_GNG_G4 | Golgi | - | - | -
PAS_chr3_0482_folding_m: PAS_chr3_0482 folding into m | PAS_chr3_0482_peptide => PAS_chr3_0482_folding | mitochondrion | - | - | -
PAS_chr3_0482_misfold_m: PAS_chr3_0482 Misfolding | PAS_chr3_0482_folding => PAS_chr3_0482_misfolding | mitochondrion | - | - | -
PAS_chr3_0482_degradation_misfolding_m: PAS_chr3_0482 Misfolding | PAS_chr3_0482_misfolding => PAS_chr3_0482_subunit | mitochondrion | - | - | -
PAS_chr3_0489_misfold_ERAD_sec_Kar2p_complex: PAS chr3 0489 ERAD misfold sec Kar2p complex | 21 ATP + 21 H2O + PAS_chr3_0489 => 21 ADP + 21 Phosphate + 21 H+ + PAS_chr3_0489_misf | endoplasmic reticulum | - | - | -
PAS_chr3_0489_ERAD2B | PAS_chr3_0489_misf => PAS_chr3_0489_misf_G1 | endoplasmic reticulum | - | - | -
PAS_chr3_0489_ERAD3B: PAS_chr3_0489_ER no real function3 | PAS_chr3_0489_misf_G1 => PAS_chr3_0489_misf_G2 | endoplasmic reticulum | - | - | -
PAS_chr3_0489_ERAD4B: PAS_chr3_0489_ER no real function4 | PAS_chr3_0489_misf_G2 => PAS_chr3_0489_misf_G3 | endoplasmic reticulum | - | - | -
PAS_chr3_0489_ERAD5B: PAS chr3 0489 GPImisfoldII | PAS_chr3_0489_misf_G3 => PAS_chr3_0489_misf_G4 | endoplasmic reticulum | - | - | -
PAS_chr3_0489_ERADL_sec_Ubc6p_Ubc7p_Yos9p_Hrd1p_Hrd3p_Der1p_Usa1p_complex: PAS_chr3_0489_Survaliancecplx formation of misfoled protein_Yos9p_Hrd3p_Hrd1p_Usa1p_Der1p | PAS_chr3_0489_misf_G4 => PAS_chr3_0489_misf_G5 | endoplasmic reticulum | - | - | -
PAS_chr3_0489_cycle_accumulation | PAS_chr3_0489_misf => PAS_chr3_0489_misf2 | endoplasmic reticulum | - | - | -
PAS_chr3_0489_cycle_accumulation_sec_acc_Kar2p_complex: PAS chr3 0489 cycle accumulation sec acc kar2p complex | 210 ATP + 210 H2O + PAS_chr3_0489_misf2 => 210 ADP + 210 Phosphate + 210 H+ + PAS_chr3_0489_misfolding_acc | endoplasmic reticulum | - | - | -
PAS_chr3_0489_ERAD7C_sec_Dsk2p_Rad23p_Uba1p_complex: PAS chr3 0489 ERAD sec Dsk2p Rad23p Uba1p complex | PAS_chr3_0489_misf_G6 => PAS_chr3_0489_misfolding | cytoplasm | - | - | -
PAS_chr3_0489_degradation_misfolding_c | PAS_chr3_0489_misfolding => PAS_chr3_0489_subunit | cytoplasm | - | - | -
r_PAS_chr3_0489_subunit_degradation | 1108 H2O + 1108 ATP + PAS_chr3_0489_subunit => 1108 H+ + 1108 Phosphate + 17 L-Glutamine + 41 L-Glutamate + 1108 ADP + 14 L-Methionine + 74 L-Serine + 55 L-Alanine + 45 L-Aspartate + 57 Glycine + 30 L-Asparagine + 32 L-Arginine + 15 L-Tryptophan + 50 L-Phenylalanine + 49 L-Lysine + 43 L-Tyrosine + 45 L-Threonine + 7 L-Cysteine + 73 L-Leucine + 21 L-Histidine + 73 L-Valine + 44 L-Proline + 69 L-Isoleucine | cytoplasm | - | - | -
PAS_chr3_0489_COPII_TransM_ERGL1B_sec_Sec12p_Sar1p_Sec23p_Sec24p_Bet1p_Bos1p_complex: PAS_chr3_0489_COPII_TransM_ERGL1B_sec_Sec12p_Sar1p_Sec23p_Sec24p_Bet1p_Bos1p_complex Pre budding complex forming for soluble proteins | H2O + GTP + PAS_chr3_0489 => Phosphate + H+ + GDP + PAS_chr3_0489_COP_coated | endoplasmic reticulum | - | - | -
PAS_chr3_0489_COPII_TransM_ERGL1B_sec_Sec12p_Sar1p_Shl23p_Lst1p_Bet1p_Bos1p_complex: PAS_chr3_0489_COPII_TransM_ERGL1B_sec_Sec12p_Sar1p_Shl23p_Lst1p_Bet1p_Bos1p_complex Pre budding complex forming for soluble proteins | H2O + GTP + PAS_chr3_0489 => Phosphate + H+ + GDP + PAS_chr3_0489_COP_coated | endoplasmic reticulum | - | - | -
PAS_chr3_0489_Mature: PAS_chr3_0489 Mature | PAS_chr3_0489 => PAS_chr3_0489_mature | Golgi | - | - | -
PAS_chr3_0495_folding_vm: PAS_chr3_0495 folding into vm | PAS_chr3_0495_peptide => PAS_chr3_0495_folding | vacuolar membrane | - | - | -
PAS_chr3_0495_misfold_vm: PAS_chr3_0495 Misfolding | PAS_chr3_0495_folding => PAS_chr3_0495_misfolding | vacuolar membrane | - | - | -
PAS_chr3_0495_degradation_misfolding_vm: PAS_chr3_0495 Misfolding | PAS_chr3_0495_misfolding => PAS_chr3_0495_subunit | vacuolar membrane | - | - | -
PAS_chr3_0507_degradation_misfolding_c | PAS_chr3_0507_misfolding => PAS_chr3_0507_subunit | cytoplasm | - | - | -
r_PAS_chr3_0507_subunit_degradation | 659 H2O + 659 ATP + PAS_chr3_0507_subunit => 659 H+ + 659 Phosphate + 15 L-Glutamine + 31 L-Glutamate + 659 ADP + 19 L-Methionine + 27 L-Serine + 40 L-Alanine + 35 L-Aspartate + 19 Glycine + 18 L-Asparagine + 18 L-Arginine + 10 L-Tryptophan + 28 L-Phenylalanine + 43 L-Lysine + 21 L-Tyrosine + 21 L-Threonine + 9 L-Cysteine + 37 L-Leucine + 9 L-Histidine + 36 L-Valine + 30 L-Proline + 42 L-Isoleucine | cytoplasm | - | - | -
PAS_chr3_0507_GLNG_Golgi_N_linked_glycosylation_I_sec_Och1p_complex: PAS chr3 0507 M8 GLNG Golgi N linked glycosylation I sec Och1p complex | GDP-D-mannose + PAS_chr3_0507_M8 => GDP + PAS_chr3_0507_M8_GNG_G1 | Golgi | - | - | -
PAS_chr3_0507_GLNG_Golgi_N_linked_glycosylation_II_sec_MPOLI_complex: PAS chr3 0507 M8 GLNG Golgi N linked glycosylation II sec MPOLI complex | 1.8 GDP-D-mannose + PAS_chr3_0507_M8_GNG_G1 => 1.8 GDP + PAS_chr3_0507_M8_GNG_G2 | Golgi | - | - | -
PAS_chr3_0507_GLNG_Golgi_N_linked_glycosylation_III_sec_MPoLII_complex: PAS chr3 0507 M8 GLNG Golgi N linked glycosylation III sec MPoLII complex | 6 GDP-D-mannose + PAS_chr3_0507_M8_GNG_G2 => 6 GDP + PAS_chr3_0507_M8_GNG_G3 | Golgi | - | - | -
PAS_chr3_0507_GLNG_Golgi_N_linked_glycosylation_II_sec_Mnn2pA_complex: PAS chr3 0507 M8 GLNG Golgi N linked glycosylation II sec Mnn2pA complex | 0.2 GDP-D-mannose + PAS_chr3_0507_M8_GNG_G3 => 0.2 GDP + PAS_chr3_0507_M8_GNG_G4 | Golgi | - | - | -
PAS_chr3_0507_Mature: PAS_chr3_0507_M8_GNG_G4 Mature | PAS_chr3_0507_M8_GNG_G4 => PAS_chr3_0507_M8_GNG_G4_mature | Golgi | - | - | -
PAS_chr3_0507_GLNG_Golgi_N_linked_glycosylation_II_sec_Mnn2pB_complex: PAS chr3 0507 M8 GLNG Golgi N linked glycosylation II sec Mnn2pB complex | 0.2 GDP-D-mannose + PAS_chr3_0507_M8_GNG_G3 => 0.2 GDP + PAS_chr3_0507_M8_GNG_G4 | Golgi | - | - | -
PAS_chr3_0507_GLNG_Golgi_N_linked_glycosylation_II_sec_Mnn2pC_complex: PAS chr3 0507 M8 GLNG Golgi N linked glycosylation II sec Mnn2pC complex | 0.2 GDP-D-mannose + PAS_chr3_0507_M8_GNG_G3 => 0.2 GDP + PAS_chr3_0507_M8_GNG_G4 | Golgi | - | - | -
PAS_chr3_0507_GLER3_Final_demand: PAS_chr3_0507_M8_GNG_G4_mature_GLER3_final demand | PAS_chr3_0507_mature => PAS_chr3_0507_folding | endoplasmic reticulum | - | - | -
PAS_chr3_0511_degradation_misfolding_c | PAS_chr3_0511_misfolding => PAS_chr3_0511_subunit | cytoplasm | - | - | -
r_PAS_chr3_0511_subunit_degradation | 676 H2O + 676 ATP + PAS_chr3_0511_subunit => 676 H+ + 676 Phosphate + 11 L-Glutamine + 15 L-Glutamate + 676 ADP + 12 L-Methionine + 53 L-Serine + 47 L-Alanine + 18 L-Aspartate + 36 Glycine + 18 L-Asparagine + 10 L-Arginine + 12 L-Tryptophan + 47 L-Phenylalanine + 18 L-Lysine + 22 L-Tyrosine + 29 L-Threonine + 15 L-Cysteine + 50 L-Leucine + 9 L-Histidine + 37 L-Valine + 18 L-Proline + 44 L-Isoleucine | cytoplasm | - | - | -
PAS_chr3_0511_GLNG_Golgi_N_linked_glycosylation_I_sec_Och1p_complex: PAS chr3 0511 M8 GLNG Golgi N linked glycosylation I sec Och1p complex | GDP-D-mannose + PAS_chr3_0511_M8 => GDP + PAS_chr3_0511_M8_GNG_G1 | Golgi | - | - | -
PAS_chr3_0511_GLNG_Golgi_N_linked_glycosylation_II_sec_MPOLI_complex: PAS chr3 0511 M8 GLNG Golgi N linked glycosylation II sec MPOLI complex | 1.8 GDP-D-mannose + PAS_chr3_0511_M8_GNG_G1 => 1.8 GDP + PAS_chr3_0511_M8_GNG_G2 | Golgi | - | - | -
PAS_chr3_0511_GLNG_Golgi_N_linked_glycosylation_III_sec_MPoLII_complex: PAS chr3 0511 M8 GLNG Golgi N linked glycosylation III sec MPoLII complex | 6 GDP-D-mannose + PAS_chr3_0511_M8_GNG_G2 => 6 GDP + PAS_chr3_0511_M8_GNG_G3 | Golgi | - | - | -
PAS_chr3_0511_GLNG_Golgi_N_linked_glycosylation_II_sec_Mnn2pA_complex: PAS chr3 0511 M8 GLNG Golgi N linked glycosylation II sec Mnn2pA complex | 0.2 GDP-D-mannose + PAS_chr3_0511_M8_GNG_G3 => 0.2 GDP + PAS_chr3_0511_M8_GNG_G4 | Golgi | - | - | -
PAS_chr3_0511_Mature: PAS_chr3_0511_M8_GNG_G4 Mature | PAS_chr3_0511_M8_GNG_G4 => PAS_chr3_0511_M8_GNG_G4_mature | Golgi | - | - | -
PAS_chr3_0511_GLNG_Golgi_N_linked_glycosylation_II_sec_Mnn2pB_complex: PAS chr3 0511 M8 GLNG Golgi N linked glycosylation II sec Mnn2pB complex | 0.2 GDP-D-mannose + PAS_chr3_0511_M8_GNG_G3 => 0.2 GDP + PAS_chr3_0511_M8_GNG_G4 | Golgi | - | - | -
PAS_chr3_0511_GLNG_Golgi_N_linked_glycosylation_II_sec_Mnn2pC_complex: PAS chr3 0511 M8 GLNG Golgi N linked glycosylation II sec Mnn2pC complex | 0.2 GDP-D-mannose + PAS_chr3_0511_M8_GNG_G3 => 0.2 GDP + PAS_chr3_0511_M8_GNG_G4 | Golgi | - | - | -
PAS_chr3_0519_folding_vm: PAS_chr3_0519 folding into vm | PAS_chr3_0519_peptide => PAS_chr3_0519_folding | vacuolar membrane | - | - | -
PAS_chr3_0519_misfold_vm: PAS_chr3_0519 Misfolding | PAS_chr3_0519_folding => PAS_chr3_0519_misfolding | vacuolar membrane | - | - | -
PAS_chr3_0519_degradation_misfolding_vm: PAS_chr3_0519 Misfolding | PAS_chr3_0519_misfolding => PAS_chr3_0519_subunit | vacuolar membrane | - | - | -
PAS_chr3_0535_degradation_misfolding_c | PAS_chr3_0535_misfolding => PAS_chr3_0535_subunit | cytoplasm | - | - | -
r_PAS_chr3_0535_subunit_degradation | 497 H2O + 497 ATP + PAS_chr3_0535_subunit => 497 H+ + 497 Phosphate + 11 L-Glutamine + 25 L-Glutamate + 497 ADP + 13 L-Methionine + 16 L-Serine + 15 L-Alanine + 22 L-Aspartate + 22 Glycine + 12 L-Asparagine + 10 L-Arginine + 8 L-Tryptophan + 26 L-Phenylalanine + 20 L-Lysine + 27 L-Tyrosine + 18 L-Threonine + 3 L-Cysteine + 53 L-Leucine + 22 L-Histidine + 28 L-Valine + 20 L-Proline + 13 L-Isoleucine | cytoplasm | - | - | -
PAS_chr3_0535_GLNG_Golgi_N_linked_glycosylation_I_sec_Och1p_complex: PAS chr3 0535 M8 GLNG Golgi N linked glycosylation I sec Och1p complex | GDP-D-mannose + PAS_chr3_0535_M8 => GDP + PAS_chr3_0535_M8_GNG_G1 | Golgi | - | - | -
PAS_chr3_0535_GLNG_Golgi_N_linked_glycosylation_II_sec_MPOLI_complex: PAS chr3 0535 M8 GLNG Golgi N linked glycosylation II sec MPOLI complex | 1.8 GDP-D-mannose + PAS_chr3_0535_M8_GNG_G1 => 1.8 GDP + PAS_chr3_0535_M8_GNG_G2 | Golgi | - | - | -
PAS_chr3_0535_GLNG_Golgi_N_linked_glycosylation_III_sec_MPoLII_complex: PAS chr3 0535 M8 GLNG Golgi N linked glycosylation III sec MPoLII complex | 6 GDP-D-mannose + PAS_chr3_0535_M8_GNG_G2 => 6 GDP + PAS_chr3_0535_M8_GNG_G3 | Golgi | - | - | -
PAS_chr3_0535_GLNG_Golgi_N_linked_glycosylation_II_sec_Mnn2pA_complex: PAS chr3 0535 M8 GLNG Golgi N linked glycosylation II sec Mnn2pA complex | 0.2 GDP-D-mannose + PAS_chr3_0535_M8_GNG_G3 => 0.2 GDP + PAS_chr3_0535_M8_GNG_G4 | Golgi | - | - | -
PAS_chr3_0535_Mature: PAS_chr3_0535_M8_GNG_G4 Mature | PAS_chr3_0535_M8_GNG_G4 => PAS_chr3_0535_M8_GNG_G4_mature | Golgi | - | - | -
PAS_chr3_0535_GLNG_Golgi_N_linked_glycosylation_II_sec_Mnn2pB_complex: PAS chr3 0535 M8 GLNG Golgi N linked glycosylation II sec Mnn2pB complex | 0.2 GDP-D-mannose + PAS_chr3_0535_M8_GNG_G3 => 0.2 GDP + PAS_chr3_0535_M8_GNG_G4 | Golgi | - | - | -
PAS_chr3_0535_GLNG_Golgi_N_linked_glycosylation_II_sec_Mnn2pC_complex: PAS chr3 0535 M8 GLNG Golgi N linked glycosylation II sec Mnn2pC complex | 0.2 GDP-D-mannose + PAS_chr3_0535_M8_GNG_G3 => 0.2 GDP + PAS_chr3_0535_M8_GNG_G4 | Golgi | - | - | -
PAS_chr3_0552_degradation_misfolding_c | PAS_chr3_0552_misfolding => PAS_chr3_0552_subunit | cytoplasm | - | - | -
r_PAS_chr3_0552_subunit_degradation | 401 H2O + 401 ATP + PAS_chr3_0552_subunit => 401 H+ + 401 Phosphate + 5 L-Glutamine + 16 L-Glutamate + 401 ADP + 11 L-Methionine + 26 L-Serine + 18 L-Alanine + 22 L-Aspartate + 19 Glycine + 15 L-Asparagine + 13 L-Arginine + 2 L-Tryptophan + 16 L-Phenylalanine + 22 L-Lysine + 10 L-Tyrosine + 13 L-Threonine + 2 L-Cysteine + 30 L-Leucine + 8 L-Histidine + 23 L-Valine + 12 L-Proline + 27 L-Isoleucine | cytoplasm | - | - | -
PAS_chr3_0552_GLNG_Golgi_N_linked_glycosylation_I_sec_Och1p_complex: PAS chr3 0552 M8 GLNG Golgi N linked glycosylation I sec Och1p complex | 2 GDP-D-mannose + PAS_chr3_0552_M8 => 2 GDP + PAS_chr3_0552_M8_GNG_G1 | Golgi | - | - | -
PAS_chr3_0552_GLNG_Golgi_N_linked_glycosylation_II_sec_MPOLI_complex: PAS chr3 0552 M8 GLNG Golgi N linked glycosylation II sec MPOLI complex | 3.6 GDP-D-mannose + PAS_chr3_0552_M8_GNG_G1 => 3.6 GDP + PAS_chr3_0552_M8_GNG_G2 | Golgi | - | - | -
PAS_chr3_0552_GLNG_Golgi_N_linked_glycosylation_III_sec_MPoLII_complex: PAS chr3 0552 M8 GLNG Golgi N linked glycosylation III sec MPoLII complex | 12 GDP-D-mannose + PAS_chr3_0552_M8_GNG_G2 => 12 GDP + PAS_chr3_0552_M8_GNG_G3 | Golgi | - | - | -
PAS_chr3_0552_GLNG_Golgi_N_linked_glycosylation_II_sec_Mnn2pA_complex: PAS chr3 0552 M8 GLNG Golgi N linked glycosylation II sec Mnn2pA complex | 0.4 GDP-D-mannose + PAS_chr3_0552_M8_GNG_G3 => 0.4 GDP + PAS_chr3_0552_M8_GNG_G4 | Golgi | - | - | -
PAS_chr3_0552_Mature: PAS_chr3_0552_M8_GNG_G4 Mature | PAS_chr3_0552_M8_GNG_G4 => PAS_chr3_0552_M8_GNG_G4_mature | Golgi | - | - | -
PAS_chr3_0552_GLNG_Golgi_N_linked_glycosylation_II_sec_Mnn2pB_complex: PAS chr3 0552 M8 GLNG Golgi N linked glycosylation II sec Mnn2pB complex | 0.4 GDP-D-mannose + PAS_chr3_0552_M8_GNG_G3 => 0.4 GDP + PAS_chr3_0552_M8_GNG_G4 | Golgi | - | - | -
PAS_chr3_0552_GLNG_Golgi_N_linked_glycosylation_II_sec_Mnn2pC_complex: PAS chr3 0552 M8 GLNG Golgi N linked glycosylation II sec Mnn2pC complex | 0.4 GDP-D-mannose + PAS_chr3_0552_M8_GNG_G3 => 0.4 GDP + PAS_chr3_0552_M8_GNG_G4 | Golgi | - | - | -
PAS_chr3_0561_degradation_misfolding_c | PAS_chr3_0561_misfolding => PAS_chr3_0561_subunit | cytoplasm | - | - | -
r_PAS_chr3_0561_subunit_degradation | 780 H2O + 780 ATP + PAS_chr3_0561_subunit => 780 H+ + 780 Phosphate + 14 L-Glutamine + 33 L-Glutamate + 780 ADP + 11 L-Methionine + 51 L-Serine + 43 L-Alanine + 40 L-Aspartate + 44 Glycine + 27 L-Asparagine + 25 L-Arginine + 11 L-Tryptophan + 27 L-Phenylalanine + 30 L-Lysine + 22 L-Tyrosine + 32 L-Threonine + 4 L-Cysteine + 56 L-Leucine + 24 L-Histidine + 39 L-Valine + 27 L-Proline + 41 L-Isoleucine | cytoplasm | - | - | -
PAS_chr3_0561_GLNG_Golgi_N_linked_glycosylation_I_sec_Och1p_complex: PAS chr3 0561 M8 GLNG Golgi N linked glycosylation I sec Och1p complex | 3 GDP-D-mannose + PAS_chr3_0561_M8 => 3 GDP + PAS_chr3_0561_M8_GNG_G1 | Golgi | - | - | -
PAS_chr3_0561_GLNG_Golgi_N_linked_glycosylation_II_sec_MPOLI_complex: PAS chr3 0561 M8 GLNG Golgi N linked glycosylation II sec MPOLI complex | 5.4 GDP-D-mannose + PAS_chr3_0561_M8_GNG_G1 => 5.4 GDP + PAS_chr3_0561_M8_GNG_G2 | Golgi | - | - | -
PAS_chr3_0561_GLNG_Golgi_N_linked_glycosylation_III_sec_MPoLII_complex: PAS chr3 0561 M8 GLNG Golgi N linked glycosylation III sec MPoLII complex | 18 GDP-D-mannose + PAS_chr3_0561_M8_GNG_G2 => 18 GDP + PAS_chr3_0561_M8_GNG_G3 | Golgi | - | - | -
PAS_chr3_0561_GLNG_Golgi_N_linked_glycosylation_II_sec_Mnn2pA_complex: PAS chr3 0561 M8 GLNG Golgi N linked glycosylation II sec Mnn2pA complex | 0.6 GDP-D-mannose + PAS_chr3_0561_M8_GNG_G3 => 0.6 GDP + PAS_chr3_0561_M8_GNG_G4 | Golgi | - | - | -
PAS_chr3_0561_Mature: PAS_chr3_0561_M8_GNG_G4 Mature | PAS_chr3_0561_M8_GNG_G4 => PAS_chr3_0561_M8_GNG_G4_mature | Golgi | - | - | -
PAS_chr3_0561_GLNG_Golgi_N_linked_glycosylation_II_sec_Mnn2pB_complex: PAS chr3 0561 M8 GLNG Golgi N linked glycosylation II sec Mnn2pB complex | 0.6 GDP-D-mannose + PAS_chr3_0561_M8_GNG_G3 => 0.6 GDP + PAS_chr3_0561_M8_GNG_G4 | Golgi | - | - | -
PAS_chr3_0561_GLNG_Golgi_N_linked_glycosylation_II_sec_Mnn2pC_complex: PAS chr3 0561 M8 GLNG Golgi N linked glycosylation II sec Mnn2pC complex | 0.6 GDP-D-mannose + PAS_chr3_0561_M8_GNG_G3 => 0.6 GDP + PAS_chr3_0561_M8_GNG_G4 | Golgi | - | - | -
PAS_chr3_0568_folding_n: PAS_chr3_0568 folding into n | PAS_chr3_0568_peptide => PAS_chr3_0568_folding | nucleus | - | - | -
PAS_chr3_0568_misfold_n: PAS_chr3_0568 Misfolding | PAS_chr3_0568_folding => PAS_chr3_0568_misfolding | nucleus | - | - | -
PAS_chr3_0568_degradation_misfolding_n: PAS_chr3_0568 Misfolding | PAS_chr3_0568_misfolding => PAS_chr3_0568_subunit | nucleus | - | - | -
PAS_chr3_0570_folding_m: PAS_chr3_0570 folding into m | PAS_chr3_0570_peptide => PAS_chr3_0570_folding | mitochondrion | - | - | -
PAS_chr3_0570_misfold_m: PAS_chr3_0570 Misfolding | PAS_chr3_0570_folding => PAS_chr3_0570_misfolding | mitochondrion | - | - | -
PAS_chr3_0570_degradation_misfolding_m: PAS_chr3_0570 Misfolding | PAS_chr3_0570_misfolding => PAS_chr3_0570_subunit | mitochondrion | - | - | -
PAS_chr3_0574_folding_n: PAS_chr3_0574 folding into n | PAS_chr3_0574_peptide => PAS_chr3_0574_folding | nucleus | - | - | -
PAS_chr3_0574_misfold_n: PAS_chr3_0574 Misfolding | PAS_chr3_0574_folding => PAS_chr3_0574_misfolding | nucleus | - | - | -
PAS_chr3_0574_degradation_misfolding_n: PAS_chr3_0574 Misfolding | PAS_chr3_0574_misfolding => PAS_chr3_0574_subunit | nucleus | - | - | -
PAS_chr3_0576_folding_m: PAS_chr3_0576 folding into m | PAS_chr3_0576_peptide => PAS_chr3_0576_folding | mitochondrion | - | - | -
PAS_chr3_0576_misfold_m: PAS_chr3_0576 Misfolding | PAS_chr3_0576_folding => PAS_chr3_0576_misfolding | mitochondrion | - | - | -
PAS_chr3_0576_degradation_misfolding_m: PAS_chr3_0576 Misfolding | PAS_chr3_0576_misfolding => PAS_chr3_0576_subunit | mitochondrion | - | - | -
PAS_chr3_0578_folding_p: PAS_chr3_0578 folding into p | PAS_chr3_0578_peptide => PAS_chr3_0578_folding | peroxisome | - | - | -
PAS_chr3_0578_misfold_p: PAS_chr3_0578 Misfolding | PAS_chr3_0578_folding => PAS_chr3_0578_misfolding | peroxisome | - | - | -
PAS_chr3_0578_degradation_misfolding_p: PAS_chr3_0578 Misfolding | PAS_chr3_0578_misfolding => PAS_chr3_0578_subunit | peroxisome | - | - | -
PAS_chr3_0579_degradation_misfolding_c | PAS_chr3_0579_misfolding => PAS_chr3_0579_subunit | cytoplasm | - | - | -
r_PAS_chr3_0579_subunit_degradation | 839 H2O + 839 ATP + PAS_chr3_0579_subunit => 839 H+ + 839 Phosphate + 21 L-Glutamine + 51 L-Glutamate + 839 ADP + 13 L-Methionine + 39 L-Serine + 65 L-Alanine + 40 L-Aspartate + 35 Glycine + 22 L-Asparagine + 30 L-Arginine + 6 L-Tryptophan + 20 L-Phenylalanine + 49 L-Lysine + 25 L-Tyrosine + 35 L-Threonine + 5 L-Cysteine + 69 L-Leucine + 17 L-Histidine + 56 L-Valine + 31 L-Proline + 18 L-Isoleucine | cytoplasm | - | - | -
PAS_chr3_0579_GLNG_Golgi_N_linked_glycosylation_I_sec_Och1p_complex: PAS chr3 0579 M8 GLNG Golgi N linked glycosylation I sec Och1p complex | 2 GDP-D-mannose + PAS_chr3_0579_M8 => 2 GDP + PAS_chr3_0579_M8_GNG_G1 | Golgi | - | - | -
PAS_chr3_0579_GLNG_Golgi_N_linked_glycosylation_II_sec_MPOLI_complex: PAS chr3 0579 M8 GLNG Golgi N linked glycosylation II sec MPOLI complex | 3.6 GDP-D-mannose + PAS_chr3_0579_M8_GNG_G1 => 3.6 GDP + PAS_chr3_0579_M8_GNG_G2 | Golgi | - | - | -
PAS_chr3_0579_GLNG_Golgi_N_linked_glycosylation_III_sec_MPoLII_complex: PAS chr3 0579 M8 GLNG Golgi N linked glycosylation III sec MPoLII complex | 12 GDP-D-mannose + PAS_chr3_0579_M8_GNG_G2 => 12 GDP + PAS_chr3_0579_M8_GNG_G3 | Golgi | - | - | -
PAS_chr3_0579_GLNG_Golgi_N_linked_glycosylation_II_sec_Mnn2pA_complex: PAS chr3 0579 M8 GLNG Golgi N linked glycosylation II sec Mnn2pA complex | 0.4 GDP-D-mannose + PAS_chr3_0579_M8_GNG_G3 => 0.4 GDP + PAS_chr3_0579_M8_GNG_G4 | Golgi | - | - | -
PAS_chr3_0579_Mature: PAS_chr3_0579_M8_GNG_G4 Mature | PAS_chr3_0579_M8_GNG_G4 => PAS_chr3_0579_M8_GNG_G4_mature | Golgi | - | - | -
PAS_chr3_0579_GLNG_Golgi_N_linked_glycosylation_II_sec_Mnn2pB_complex: PAS chr3 0579 M8 GLNG Golgi N linked glycosylation II sec Mnn2pB complex | 0.4 GDP-D-mannose + PAS_chr3_0579_M8_GNG_G3 => 0.4 GDP + PAS_chr3_0579_M8_GNG_G4 | Golgi | - | - | -
PAS_chr3_0579_GLNG_Golgi_N_linked_glycosylation_II_sec_Mnn2pC_complex: PAS chr3 0579 M8 GLNG Golgi N linked glycosylation II sec Mnn2pC complex | 0.4 GDP-D-mannose + PAS_chr3_0579_M8_GNG_G3 => 0.4 GDP + PAS_chr3_0579_M8_GNG_G4 | Golgi | - | - | -
PAS_chr3_0585_folding_m: PAS_chr3_0585 folding into m | PAS_chr3_0585_peptide => PAS_chr3_0585_folding | mitochondrion | - | - | -
PAS_chr3_0585_misfold_m: PAS_chr3_0585 Misfolding | PAS_chr3_0585_folding => PAS_chr3_0585_misfolding | mitochondrion | - | - | -
PAS_chr3_0585_degradation_misfolding_m: PAS_chr3_0585 Misfolding | PAS_chr3_0585_misfolding => PAS_chr3_0585_subunit | mitochondrion | - | - | -
PAS_chr3_0597_misfold_ERAD_sec_Kar2p_complex: PAS chr3 0597 ERAD misfold sec Kar2p complex | 10 ATP + 10 H2O + PAS_chr3_0597 => 10 ADP + 10 Phosphate + 10 H+ + PAS_chr3_0597_misf | endoplasmic reticulum | - | - | -
PAS_chr3_0597_ERAD2B | PAS_chr3_0597_misf => PAS_chr3_0597_misf_G1 | endoplasmic reticulum | - | - | -
PAS_chr3_0597_ERAD3B: PAS_chr3_0597_ER no real function3 | PAS_chr3_0597_misf_G1 => PAS_chr3_0597_misf_G2 | endoplasmic reticulum | - | - | -
PAS_chr3_0597_ERAD4B: PAS_chr3_0597_ER no real function4 | PAS_chr3_0597_misf_G2 => PAS_chr3_0597_misf_G3 | endoplasmic reticulum | - | - | -
PAS_chr3_0597_ERAD5B: PAS chr3 0597 GPImisfoldII | PAS_chr3_0597_misf_G3 => PAS_chr3_0597_misf_G4 | endoplasmic reticulum | - | - | -
PAS_chr3_0597_ERADM_sec_Ubc6p_Ubc7p_Hrd1p_Hrd3p_Der1p_complex: PAS chr3 0597 sec Ubc6p Ubc7p Hrd1p Hrd3p Der1p complex | PAS_chr3_0597_misf_G4 => PAS_chr3_0597_misf_G5 | endoplasmic reticulum | - | - | -
PAS_chr3_0597_ERADM2_sec_Ubc6p_Ubc7p_Doa10p_complex | PAS_chr3_0597_misf_G4 => PAS_chr3_0597_misf_G5 | endoplasmic reticulum | - | - | -
PAS_chr3_0597_cycle_accumulation | PAS_chr3_0597_misf => PAS_chr3_0597_misf2 | endoplasmic reticulum | - | - | -
PAS_chr3_0597_cycle_accumulation_sec_acc_Kar2p_complex: PAS chr3 0597 cycle accumulation sec acc kar2p complex | 100 ATP + 100 H2O + PAS_chr3_0597_misf2 => 100 ADP + 100 Phosphate + 100 H+ + PAS_chr3_0597_misfolding_acc | endoplasmic reticulum | - | - | -
PAS_chr3_0597_ERAD7C_sec_Dsk2p_Rad23p_Uba1p_complex: PAS chr3 0597 ERAD sec Dsk2p Rad23p Uba1p complex | PAS_chr3_0597_misf_G6 => PAS_chr3_0597_misfolding | cytoplasm | - | - | -
PAS_chr3_0597_degradation_misfolding_c | PAS_chr3_0597_misfolding => PAS_chr3_0597_subunit | cytoplasm | - | - | -
r_PAS_chr3_0597_subunit_degradation | 508 H2O + 508 ATP + PAS_chr3_0597_subunit => 508 H+ + 508 Phosphate + 7 L-Glutamine + 8 L-Glutamate + 508 ADP + 5 L-Methionine + 38 L-Serine + 19 L-Alanine + 15 L-Aspartate + 24 Glycine + 5 L-Asparagine + 19 L-Arginine + 9 L-Tryptophan + 27 L-Phenylalanine + 11 L-Lysine + 23 L-Tyrosine + 29 L-Threonine + 8 L-Cysteine + 52 L-Leucine + 15 L-Histidine + 32 L-Valine + 20 L-Proline + 26 L-Isoleucine | cytoplasm | - | - | -
PAS_chr3_0597_COPII_TransM_ERGL1B_sec_Sec12p_Sar1p_Sec23p_Sec24p_Bet1p_Bos1p_complex: PAS_chr3_0597_COPII_TransM_ERGL1B_sec_Sec12p_Sar1p_Sec23p_Sec24p_Bet1p_Bos1p_complex Pre budding complex forming for soluble proteins | H2O + GTP + PAS_chr3_0597 => Phosphate + H+ + GDP + PAS_chr3_0597_COP_coated | endoplasmic reticulum | - | - | -
PAS_chr3_0597_COPII_TransM_ERGL1B_sec_Sec12p_Sar1p_Shl23p_Lst1p_Bet1p_Bos1p_complex: PAS_chr3_0597_COPII_TransM_ERGL1B_sec_Sec12p_Sar1p_Shl23p_Lst1p_Bet1p_Bos1p_complex Pre budding complex forming for soluble proteins | H2O + GTP + PAS_chr3_0597 => Phosphate + H+ + GDP + PAS_chr3_0597_COP_coated | endoplasmic reticulum | - | - | -
PAS_chr3_0597_Mature: PAS_chr3_0597 Mature | PAS_chr3_0597 => PAS_chr3_0597_mature | Golgi | - | - | -
PAS_chr3_0602_misfold_ERAD_sec_Kar2p_complex: PAS chr3 0602 ERAD misfold sec Kar2p complex | 8 ATP + 8 H2O + PAS_chr3_0602 => 8 ADP + 8 Phosphate + 8 H+ + PAS_chr3_0602_misf | endoplasmic reticulum | - | - | -
PAS_chr3_0602_ERAD2B | PAS_chr3_0602_misf => PAS_chr3_0602_misf_G1 | endoplasmic reticulum | - | - | -
PAS_chr3_0602_ERAD3B: PAS_chr3_0602_ER no real function3 | PAS_chr3_0602_misf_G1 => PAS_chr3_0602_misf_G2 | endoplasmic reticulum | - | - | -
PAS_chr3_0602_ERAD4B: PAS_chr3_0602_ER no real function4 | PAS_chr3_0602_misf_G2 => PAS_chr3_0602_misf_G3 | endoplasmic reticulum | - | - | -
PAS_chr3_0602_ERAD5B: PAS chr3 0602 GPImisfoldII | PAS_chr3_0602_misf_G3 => PAS_chr3_0602_misf_G4 | endoplasmic reticulum | - | - | -
PAS_chr3_0602_ERADM_sec_Ubc6p_Ubc7p_Hrd1p_Hrd3p_Der1p_complex: PAS chr3 0602 sec Ubc6p Ubc7p Hrd1p Hrd3p Der1p complex | PAS_chr3_0602_misf_G4 => PAS_chr3_0602_misf_G5 | endoplasmic reticulum | - | - | -
PAS_chr3_0602_ERADM2_sec_Ubc6p_Ubc7p_Doa10p_complex | PAS_chr3_0602_misf_G4 => PAS_chr3_0602_misf_G5 | endoplasmic reticulum | - | - | -
PAS_chr3_0602_cycle_accumulation | PAS_chr3_0602_misf => PAS_chr3_0602_misf2 | endoplasmic reticulum | - | - | -
PAS_chr3_0602_cycle_accumulation_sec_acc_Kar2p_complex: PAS chr3 0602 cycle accumulation sec acc kar2p complex | 80 ATP + 80 H2O + PAS_chr3_0602_misf2 => 80 ADP + 80 Phosphate + 80 H+ + PAS_chr3_0602_misfolding_acc | endoplasmic reticulum | - | - | -
PAS_chr3_0602_ERAD7C_sec_Dsk2p_Rad23p_Uba1p_complex: PAS chr3 0602 ERAD sec Dsk2p Rad23p Uba1p complex | PAS_chr3_0602_misf_G6 => PAS_chr3_0602_misfolding | cytoplasm | - | - | -
PAS_chr3_0602_degradation_misfolding_c | PAS_chr3_0602_misfolding => PAS_chr3_0602_subunit | cytoplasm | - | - | -
r_PAS_chr3_0602_subunit_degradation | 406 H2O + 406 ATP + PAS_chr3_0602_subunit => 406 H+ + 406 Phosphate + 9 L-Glutamine + 11 L-Glutamate + 406 ADP + 5 L-Methionine + 22 L-Serine + 26 L-Alanine + 5 L-Aspartate + 17 Glycine + 7 L-Asparagine + 11 L-Arginine + 6 L-Tryptophan + 23 L-Phenylalanine + 20 L-Lysine + 25 L-Tyrosine + 18 L-Threonine + 5 L-Cysteine + 40 L-Leucine + 8 L-Histidine + 32 L-Valine + 8 L-Proline + 16 L-Isoleucine | cytoplasm | - | - | -
PAS_chr3_0602_COPII_TransM_ERGL1B_sec_Sec12p_Sar1p_Sec23p_Sec24p_Bet1p_Bos1p_complex: PAS_chr3_0602_COPII_TransM_ERGL1B_sec_Sec12p_Sar1p_Sec23p_Sec24p_Bet1p_Bos1p_complex Pre budding complex forming for soluble proteins | H2O + GTP + PAS_chr3_0602 => Phosphate + H+ + GDP + PAS_chr3_0602_COP_coated | endoplasmic reticulum | - | - | -
PAS_chr3_0602_COPII_TransM_ERGL1B_sec_Sec12p_Sar1p_Shl23p_Lst1p_Bet1p_Bos1p_complex: PAS_chr3_0602_COPII_TransM_ERGL1B_sec_Sec12p_Sar1p_Shl23p_Lst1p_Bet1p_Bos1p_complex Pre budding complex forming for soluble proteins | H2O + GTP + PAS_chr3_0602 => Phosphate + H+ + GDP + PAS_chr3_0602_COP_coated | endoplasmic reticulum | - | - | -
PAS_chr3_0602_Mature: PAS_chr3_0602 Mature | PAS_chr3_0602 => PAS_chr3_0602_mature | Golgi | - | - | -
PAS_chr3_0615_folding_m: PAS_chr3_0615 folding into m | PAS_chr3_0615_peptide => PAS_chr3_0615_folding | mitochondrion | - | - | -
PAS_chr3_0615_misfold_m: PAS_chr3_0615 Misfolding | PAS_chr3_0615_folding => PAS_chr3_0615_misfolding | mitochondrion | - | - | -
PAS_chr3_0615_degradation_misfolding_m: PAS_chr3_0615 Misfolding | PAS_chr3_0615_misfolding => PAS_chr3_0615_subunit | mitochondrion | - | - | -
PAS_chr3_0619_folding_m: PAS_chr3_0619 folding into m | PAS_chr3_0619_peptide => PAS_chr3_0619_folding | mitochondrion | - | - | -
PAS_chr3_0619_misfold_m: PAS_chr3_0619 Misfolding | PAS_chr3_0619_folding => PAS_chr3_0619_misfolding | mitochondrion | - | - | -
PAS_chr3_0619_degradation_misfolding_m: PAS_chr3_0619 Misfolding | PAS_chr3_0619_misfolding => PAS_chr3_0619_subunit | mitochondrion | - | - | -
PAS_chr3_0620_misfold_ERAD_sec_Kar2p_complex: PAS chr3 0620 ERAD misfold sec Kar2p complex | 9 ATP + 9 H2O + PAS_chr3_0620 => 9 ADP + 9 Phosphate + 9 H+ + PAS_chr3_0620_misf | endoplasmic reticulum | - | - | -
PAS_chr3_0620_ERAD2B | PAS_chr3_0620_misf => PAS_chr3_0620_misf_G1 | endoplasmic reticulum | - | - | -
PAS_chr3_0620_ERAD3B: PAS_chr3_0620_ER no real function3 | PAS_chr3_0620_misf_G1 => PAS_chr3_0620_misf_G2 | endoplasmic reticulum | - | - | -
PAS_chr3_0620_ERAD4B: PAS_chr3_0620_ER no real function4 | PAS_chr3_0620_misf_G2 => PAS_chr3_0620_misf_G3 | endoplasmic reticulum | - | - | -
PAS_chr3_0620_ERAD5B: PAS chr3 0620 GPImisfoldII | PAS_chr3_0620_misf_G3 => PAS_chr3_0620_misf_G4 | endoplasmic reticulum | - | - | -
PAS_chr3_0620_ERADM_sec_Ubc6p_Ubc7p_Hrd1p_Hrd3p_Der1p_complex: PAS chr3 0620 sec Ubc6p Ubc7p Hrd1p Hrd3p Der1p complex | PAS_chr3_0620_misf_G4 => PAS_chr3_0620_misf_G5 | endoplasmic reticulum | - | - | -
PAS_chr3_0620_ERADM2_sec_Ubc6p_Ubc7p_Doa10p_complex | PAS_chr3_0620_misf_G4 => PAS_chr3_0620_misf_G5 | endoplasmic reticulum | - | - | -
PAS_chr3_0620_cycle_accumulation | PAS_chr3_0620_misf => PAS_chr3_0620_misf2 | endoplasmic reticulum | - | - | -
PAS_chr3_0620_cycle_accumulation_sec_acc_Kar2p_complex: PAS chr3 0620 cycle accumulation sec acc kar2p complex | 90 ATP + 90 H2O + PAS_chr3_0620_misf2 => 90 ADP + 90 Phosphate + 90 H+ + PAS_chr3_0620_misfolding_acc | endoplasmic reticulum | - | - | -
PAS_chr3_0620_ERAD7C_sec_Dsk2p_Rad23p_Uba1p_complex: PAS chr3 0620 ERAD sec Dsk2p Rad23p Uba1p complex | PAS_chr3_0620_misf_G6 => PAS_chr3_0620_misfolding | cytoplasm | - | - | -
PAS_chr3_0620_degradation_misfolding_c | PAS_chr3_0620_misfolding => PAS_chr3_0620_subunit | cytoplasm | - | - | -
r_PAS_chr3_0620_subunit_degradation | 461 H2O + 461 ATP + PAS_chr3_0620_subunit => 461 H+ + 461 Phosphate + 13 L-Glutamine + 23 L-Glutamate + 461 ADP + 5 L-Methionine + 27 L-Serine + 20 L-Alanine + 24 L-Aspartate + 18 Glycine + 23 L-Asparagine + 11 L-Arginine + 7 L-Tryptophan + 17 L-Phenylalanine + 30 L-Lysine + 15 L-Tyrosine + 17 L-Threonine + 35 L-Leucine + 6 L-Histidine + 19 L-Valine + 17 L-Proline + 29 L-Isoleucine | cytoplasm | - | - | -
PAS_chr3_0620_COPII_TransM_ERGL1B_sec_Sec12p_Sar1p_Sec23p_Sec24p_Bet1p_Bos1p_complex: PAS_chr3_0620_COPII_TransM_ERGL1B_sec_Sec12p_Sar1p_Sec23p_Sec24p_Bet1p_Bos1p_complex Pre budding complex forming for soluble proteins | H2O + GTP + PAS_chr3_0620 => Phosphate + H+ + GDP + PAS_chr3_0620_COP_coated | endoplasmic reticulum | - | - | -
PAS_chr3_0620_COPII_TransM_ERGL1B_sec_Sec12p_Sar1p_Shl23p_Lst1p_Bet1p_Bos1p_complex: PAS_chr3_0620_COPII_TransM_ERGL1B_sec_Sec12p_Sar1p_Shl23p_Lst1p_Bet1p_Bos1p_complex Pre budding complex forming for soluble proteins | H2O + GTP + PAS_chr3_0620 => Phosphate + H+ + GDP + PAS_chr3_0620_COP_coated | endoplasmic reticulum | - | - | -
PAS_chr3_0620_Mature: PAS_chr3_0620 Mature | PAS_chr3_0620 => PAS_chr3_0620_mature | Golgi | - | - | -